# Streptomycin biosynthesis - Streptomyces sp. S6
KEGG pathway stry00521
Organism: Streptomyces sp. S6 (Prokaryotes > Bacteria > Actinomycetota > Streptomyces)
Projected from a reference pathway through KEGG orthologs, so not all of it need apply to this organism.
Class: Metabolism > Biosynthesis of other secondary metabolites

Streptomycin is an aminocyclitol-aminoglycoside antibiotic produced by Streptomyces griseus. Streptomycin consists of aminocyclitol (streptidine), 6-deoxyhexose (streptose), and N-methyl-L-glucosamine moieties, which are formed by independent biosynthetic pathways. All of the moieties are derived from D-glucose. The streptidine moiety is synthesized via myo-inositol, which is then oxidized at C-1 and transaminated to give scyllo-inosamine. After phosphorylation, the compound is transamidinated by arginine. The same procedure is repeated at the C-3 position. The streptose moiety is made from D-glucose via a dTDP-glucose pathway. The exact biosynthetic route for the N-methyl-L-glucosamine moiety is unknown, though the biosynthetic gene cluster have been proposed.

Reactions:
- dTDP-glucose => dTDP-4-oxo-6-deoxy-D-glucose. dTDP-glucose <=> dTDP-4-oxo-6-deoxy-D-glucose + H2O (R06513, EC 4.2.1.46). Catalysed by dTDP-glucose 4,6-dehydratase: EQG64_13700.
- Streptomycin 6-phosphate => Streptomycin. Streptomycin 6-phosphate + H2O <=> Streptomycin + Orthophosphate (R02228, EC 3.1.3.39). Catalysed by streptomycin-6-phosphatase: EQG64_29890.
- D-Glucose 1-phosphate <=> D-Glucose 6-phosphate (R08639, EC 5.4.2.2). Catalysed by phosphoglucomutase: EQG64_01100.
- D-Glucose 6-phosphate <=> 1D-myo-Inositol 3-phosphate (R07324, EC 5.5.1.4). Catalysed by myo-inositol-1-phosphate synthase: EQG64_17270.
- 1D-myo-Inositol 3-phosphate => myo-Inositol. 1D-myo-Inositol 3-phosphate + H2O <=> myo-Inositol + Orthophosphate (R01187, EC 3.1.3.25). Catalysed by myo-inositol-1(or 4)-monophosphatase: EQG64_28760.
- D-Glucose => D-Glucose 6-phosphate. ATP + D-Glucose <=> ADP + D-Glucose 6-phosphate (R00299, EC 2.7.1.2). Catalysed by glucokinase: EQG64_19420, EQG64_29695.
